AGORA2 Escherichia coli TW10598: Lysine metabolism
Organism: Escherichia coli TW10598
15 reactions and 12 genes.

1. 4-hydroxy-tetrahydrodipicolinate synthase
   L-Aspartate 4-semialdehyde + Pyruvate <-> 4-hydroxy-tetrahydrodipicolinate + Water + proton  (cytosol)
   Genes: 913091.3.979.peg

2. 4-hydroxy-tetrahydrodipicolinate reductase
   4-hydroxy-tetrahydrodipicolinate + proton + Nicotinamide adenine dinucleotide - reduced <-> Water + Nicotinamide adenine dinucleotide + 2,3,4,5-Tetrahydrodipicolinate  (cytosol)
   Genes: 913091.3.1263.peg

3. tetrahydrodipicolinate succinylase, EC 2.3.1.117
   Water + Succinyl-CoA + 2,3,4,5-Tetrahydrodipicolinate -> Coenzyme A + N-Succinyl-2-L-amino-6-oxoheptanedioate  (cytosol)
   Genes: 913091.3.4609.peg
   MetaNetX MNXR5036

4. succinyldiaminopimelate transaminase, EC 2.6.1.17
   2-Oxoglutarate + N-Succinyl-LL-2,6-diaminoheptanedioate <-> L-glutamate + N-Succinyl-2-L-amino-6-oxoheptanedioate  (cytosol)
   Genes: 913091.3.202_8.peg
   MetaNetX MNXR32377

5. 5-aminopentanoate:2-oxoglutarate aminotransferase, EC 2.6.1.48
   5-Aminopentanoate + 2-Oxoglutarate <-> L-glutamate + 5-Oxopentanoate  (cytosol)
   MetaNetX MNXR30727

6. glutarate-semialdehyde:NAD+ oxidoreductase, EC 1.2.1.20
   Water + Nicotinamide adenine dinucleotide + 5-Oxopentanoate <-> Glutarate + 2 proton + Nicotinamide adenine dinucleotide - reduced  (cytosol)
   MetaNetX MNXR4009

7. glutaryl-CoA synthetase, EC 6.2.1.6
   ATP + Coenzyme A + Glutarate -> ADP + glutaryl-CoA(5-) + hydrogenphosphate  (cytosol)

8. N-acetyl-L,L-diaminopimelate deacetylase, EC 3.5.1.47
   Water + N6-Acetyl-LL-2,6-diaminoheptanedioate <-> LL-2,6-Diaminoheptanedioate + Acetate  (cytosol)
   Genes: 913091.3.1101_17.peg
   MetaNetX MNXR6536

9. diaminopimelate epimerase, EC 5.1.1.7
   LL-2,6-Diaminoheptanedioate <-> meso-2,6-Diaminoheptanedioate  (cytosol)
   Genes: TW10598_RS23845
   MetaNetX MNXR1432

10. diaminopimelate decarboxylase, EC 4.1.1.20
   meso-2,6-Diaminoheptanedioate + proton -> Carbon dioxide + L-lysine  (cytosol)
   Genes: 913091.3.1086_22.peg or 913091.3.3464_21.peg
   MetaNetX MNXR1430

11. Lysine 2,3-aminomutase (EC 5.4.3.2)
   L-lysine <-> (3S)-3,6-Diaminohexanoate  (cytosol)
   Genes: TW10598_RS25690
   MetaNetX MNXR3345

12. lysine decarboxylase, EC 4.1.1.18
   proton + L-lysine -> 1,5-Diaminopentane + Carbon dioxide  (cytosol)
   Genes: TW10598_RS25610 or TW10598_RS02590
   MetaNetX MNXR3346

13. Cadaverine aminotranferase
   1,5-Diaminopentane + 2-Oxoglutarate -> L-glutamate + Water + proton + Piperideine  (cytosol)

14. Piperideine dehydrogenase, EC 1.5.1
   2 Water + Nicotinamide adenine dinucleotide + Piperideine -> 5-Aminopentanoate + proton + Nicotinamide adenine dinucleotide - reduced  (cytosol)

15. succinyl-diaminopimelate desuccinylase, EC 3.5.1.18
   Water + N-Succinyl-LL-2,6-diaminoheptanedioate -> LL-2,6-Diaminoheptanedioate + Succinate  (cytosol)
   Genes: 913091.3.986.peg
   MetaNetX MNXR4792

Genes: 913091.3.1263.peg, 913091.3.979.peg, 913091.3.1101_17.peg, 913091.3.1086_22.peg, 913091.3.3464_21.peg, TW10598_RS23845, TW10598_RS25690, TW10598_RS25610, TW10598_RS02590, 913091.3.986.peg, 913091.3.202_8.peg, 913091.3.4609.peg